Tyrosine metabolism in Streptococcus infantis X
Subsystem of AGORA2 Streptococcus infantis X, a genome-scale metabolic model of Streptococcus infantis X, version 2.01. It holds 6 reactions and 13 genes.

1. 3, 4-Dihydroxyphenylethyleneglycol:NAD+ Oxidoreductase (34DHOXPEGOX), EC 1.1.1.1
   3,4-Dihydroxymandelaldehyde + H+ + NADH <=> 3,4-Dihydroxyphenylethyleneglycol + NAD+  (cytosol)
   Genes: WP_004251543.1 or HMPREF1124_RS05895 or HMPREF1124_RS08965
   Rhea 31150; KEGG R04880; MetaNetX MNXR94833

2. prephenate dehydrogenase (PPND), EC 1.3.1.12
   NAD+ + Prephenate => 3-(4-hydroxyphenyl)pyruvate + CO2 + NADH  (cytosol)
   Genes: 997830.4.414_15.peg
   MetaNetX MNXR4402

3. 4-Hydroxyphenylpyruvate:oxygen oxidoreductase (decarboxylating) (34HPPORdc)
   2 3-(4-hydroxyphenyl)pyruvate + O2 => 2 4-hydroxyphenylacetate + 2 CO2  (cytosol)
   Genes: HMPREF1124_RS05230 or WP_006148113.1

4. Tyrosine Transaminase (TYRTA), EC 2.6.1.1, 2.6.1.5, 2.6.1.57, 2.6.1.9
   2-Oxoglutarate + L-tyrosine <=> 3-(4-hydroxyphenyl)pyruvate + L-glutamate  (cytosol)
   Genes: 997830.4.1304_18.peg or 997830.4.367_21.peg or 997830.4.501_21.peg
   KEGG R00734; MetaNetX MNXR105000

5. PrephenateNADP+ oxidoreductase(decarboxylating) (PPND2), EC 1.3.1.13
   NADP+ + Prephenate => 3-(4-hydroxyphenyl)pyruvate + CO2 + NADPH  (cytosol)
   Genes: HMPREF1124_RS05030 or WP_006151543.1
   MetaNetX MNXR4403

6. ATP:[protein]-L-tyrosine O-phosphotransferase (receptor-type) (PTPT)
   ATP + H+ + Protein tyrosine <=> Protein Tyrosine Phosphate + ADP  (cytosol)
   Genes: WP_006153143.1 or HMPREF1124_RS08225